AGORA2 Lactobacillus ruminis SPM0211: Terpenoid backbone biosynthesis
Organism: Lactobacillus ruminis SPM0211
8 reactions and 9 genes.
Reactions are grouped by the subsystem they have in other AGORA2 strains.

1. 1-deoxy-D-xylulose 5-phosphate synthase (DXPS), EC 4.1.3.37
   Glyceraldehyde 3-phosphate + proton + Pyruvate => Carbon dioxide + 1-deoxy-D-xylulose 5-phosphate  (cytoplasm)
   Genes: 1040964.3.265.peg
   MetaNetX MNXR55306

2. Hexaprenyl-pyrophosphate-synthase (IPFPHS), EC 2.5.1.83
   Farnesyl diphosphate + 3 Isopentenyl diphosphate => all-trans-Hexaprenyl diphosphate + 3 Diphosphate  (cytoplasm)
   MetaNetX MNXR57406

3. trans-hexaprenyltranstransferase (HEXTT), EC 2.5.1.30
   all-trans-Hexaprenyl diphosphate + Isopentenyl diphosphate => all-trans-Heptaprenyl diphosphate + Diphosphate  (cytoplasm)
   MetaNetX MNXR69238

4. all-trans-Heptaprenyltransferase (HETT), EC 2.5.1.90
   all-trans-Heptaprenyl diphosphate + Isopentenyl diphosphate => all-trans-Octaprenyl diphosphate + Diphosphate  (cytoplasm)
   MetaNetX MNXR74518

5. dimethylallyl-diphosphate:leachianone-G 2-dimethylallyltransferase (LCNGDMAT)
   Dimethylallyl diphosphate + Leachianone G <=> Diphosphate + Sophoraflavanone G  (cytoplasm)
   Genes: LRU_RS02440

6. 2-C-methyl-D-erythritol 4-phosphate cytidylyltransferase (MEPCT), EC 2.7.7.60
   2-C-methyl-D-erythritol 4-phosphate + CTP + proton => 4-(cytidine 5-diphospho)-2-C-methyl-D-erythritol + Diphosphate  (cytoplasm)
   Genes: WP_003695769.1 or LRU_RS06670 or WP_035171646.1 or LRU_RS10705 or LRU_RS10710
   MetaNetX MNXR69431

7. 4-(cytidine 5-diphospho)-2-C-methyl-D-erythritol kinase (CDPMEK), EC 2.7.1.148
   4-(cytidine 5-diphospho)-2-C-methyl-D-erythritol + ATP => 2-phospho-4-(cytidine 5-diphospho)-2-C-methyl-D-erythritol + ADP + proton  (cytoplasm)
   Genes: LRU_RS09245
   MetaNetX MNXR1102

8. S-prenyl-L-cysteine:oxygen oxidoreductase (PCYSOR)
   Water + O2 + Prenyl-L-cysteine => L-cysteine + Hydrogen peroxide + Prenal  (cytoplasm)
   Genes: WP_003694135.1

Genes: LRU_RS09245, 1040964.3.265.peg, LRU_RS02440, WP_003695769.1, LRU_RS06670, WP_035171646.1, LRU_RS10705, LRU_RS10710, WP_003694135.1